# Glycerolipid metabolism - Staphylococcus aureus subsp. aureus JH1 (MRSA/VSSA)
KEGG pathway sah00561
Organism: Staphylococcus aureus subsp. aureus JH1 (MRSA/VSSA) (Prokaryotes > Bacteria > Bacilli > Staphylococcus)
Projected from a reference pathway through KEGG orthologs, so not all of it need apply to this organism.
Class: Metabolism > Lipid metabolism

Acylglycerol degradation (module M00098, partly present):
Step 1: Triacylglycerol => 1,2-Diacyl-sn-glycerol. Triacylglycerol + H2O <=> 1,2-Diacyl-sn-glycerol + Fatty acid (R02250, EC 3.1.1.3). Catalysed by triacylglycerol lipase: SaurJH1_0310, SaurJH1_2751.
Step 2: 1,2-Diacyl-sn-glycerol => 1-Acylglycerol. 1,2-Diacyl-sn-glycerol + H2O <=> 1-Acylglycerol + Fatty acid (R02687, EC 3.1.1.3). Catalysed by triacylglycerol lipase: SaurJH1_0310, SaurJH1_2751.
Step 3: 1-Acylglycerol => Glycerol. Reaction R01351. No gene is listed for this step.

Further reactions:
1-Acyl-sn-glycerol 3-phosphate => Phosphatidate. Phosphatidate + CoA <=> 1-Acyl-sn-glycerol 3-phosphate + Acyl-CoA (R02241, EC 2.3.1.51). Catalysed by 1-acyl-sn-glycerol-3-phosphate acyltransferase: SaurJH1_1817.
Glycerol => sn-Glycerol 3-phosphate. ATP + Glycerol <=> ADP + sn-Glycerol 3-phosphate (R00847, EC 2.7.1.30). Catalysed by glycerol kinase: SaurJH1_1385.
Acyl phosphate + sn-Glycerol 3-phosphate => 1-Acyl-sn-glycerol 3-phosphate. Acyl phosphate + sn-Glycerol 3-phosphate <=> 1-Acyl-sn-glycerol 3-phosphate + Orthophosphate (R12241, EC 2.3.1.275). Catalysed by acyl phosphate:glycerol-3-phosphate acyltransferase: SaurJH1_1442.
1,2-Diacyl-sn-glycerol => Phosphatidate. ATP + 1,2-Diacyl-sn-glycerol <=> ADP + Phosphatidate (R02240, EC 2.7.1.107). Catalysed by diacylglycerol kinase (ATP): SaurJH1_1986.
1,2-Diacyl-sn-glycerol => 3-D-Glucosyl-1,2-diacylglycerol. UDP-glucose + 1,2-Diacyl-sn-glycerol <=> UDP + 3-D-Glucosyl-1,2-diacylglycerol (R02689, EC 2.4.1.315). Catalysed by processive 1,2-diacylglycerol beta-glucosyltransferase: SaurJH1_1034.
3-D-Glucosyl-1,2-diacylglycerol => Diglucosyldiacylglycerol. 3-D-Glucosyl-1,2-diacylglycerol + UDP-glucose <=> Diglucosyldiacylglycerol + UDP (R04377, EC 2.4.1.315). Catalysed by processive 1,2-diacylglycerol beta-glucosyltransferase: SaurJH1_1034.
Diglucosyldiacylglycerol => Glycerophosphoglycoglycerolipid. Phosphatidylglycerol + Diglucosyldiacylglycerol <=> 1,2-Diacyl-sn-glycerol + Glycerophosphoglycoglycerolipid (R05081, EC 2.7.8.20). Catalysed by lipoteichoic acid synthase: SaurJH1_0759.
alpha-Kojibiosyldiacylglycerol => Glycerophosphoglycoglycerolipid. Phosphatidylglycerol + alpha-Kojibiosyldiacylglycerol <=> 1,2-Diacyl-sn-glycerol + Glycerophosphoglycoglycerolipid (R10849, EC 2.7.8.20). Catalysed by lipoteichoic acid synthase: SaurJH1_0759.
Glycerone => Glycerone phosphate. Phosphoenolpyruvate + Glycerone <=> Pyruvate + Glycerone phosphate (R01012, EC 2.7.1.121). Catalysed by phosphoenolpyruvate---glycerone phosphotransferase subunit DhaK: SaurJH1_0688; phosphoenolpyruvate---glycerone phosphotransferase subunit DhaL: SaurJH1_0689; phosphoenolpyruvate---glycerone phosphotransferase subunit DhaM: SaurJH1_0690.
D-Glyceraldehyde <=> D-Glycerate. D-Glyceraldehyde + NAD+ + H2O <=> D-Glycerate + NADH + H+ (R01752, EC 1.2.1.3). Catalysed by aldehyde dehydrogenase (NAD+): SaurJH1_2196, SaurJH1_0158.
D-Glycerate => 2-Phospho-D-glycerate. D-Glycerate + ATP <=> 2-Phospho-D-glycerate + ADP (R08572, EC 2.7.1.165). Catalysed by glycerate 2-kinase: SaurJH1_0783, SaurJH1_2507.
Acyl-[acyl-carrier protein] => Acyl phosphate. Acyl-[acyl-carrier protein] + Orthophosphate <=> Acyl phosphate + Acyl-carrier protein (R12240, EC 2.3.1.274). Catalysed by phosphate acyltransferase: SaurJH1_1313.
